Lactobacillus helveticus CNRZ32 (Tjmoutinho/Lactobacillus): Atrazine degradation
Organism: Lactobacillus helveticus CNRZ32
4 reactions and 3 genes.
The model file names no subsystems; reactions are grouped by the subsystem or pathway that their identifiers have in BiGG, VMH, KEGG or MetaCyc, so a group may be only a fragment of its pathway.

reaction | equation | compartment | EC | gene rule | PMID
rxn04779 | H2O + H+ + Cyromazine <-> NH3 + N-Cyclopropylammeline | cytosol | 3.5.4.- | 326425_._4_._peg_._2390 | -
rxn04780 | H2O + H+ + N-Cyclopropylammeline <-> NH3 + N-Cyclopropylammelide | cytosol | 3.5.4.- | 326425_._4_._peg_._2390 | -
rxn04781 | H2O + H+ + N-Cyclopropylammelide <-> Cyanuric acid + Cyclopropylamine | cytosol | 3.5.4.- | 326425_._4_._peg_._2390 | -
biuret amidohydrolase | H2O + Biuret <-> NH3 + Allophanate | cytosol | 3.5.1.84 | 326425_._4_._peg_._1091 or 326425_._4_._peg_._99 | -

Genes: 326425_._4_._peg_._2390, 326425_._4_._peg_._1091, 326425_._4_._peg_._99